One subsystem of AGORA2 Alistipes indistinctus ERR2221377, a genome-scale metabolic model of Alistipes indistinctus ERR2221377, version 2.01: 5 reactions and 8 genes.

1. b-galactosidase, EC 3.2.1.23
   H2O + Lactose → D-Galactose + D-glucose  (cytosol)
   Genes: ERR2221377.contigs.RAST.CDS.435 or ERR2221377.contigs.RAST.CDS.422 or ERR2221377.contigs.RAST.CDS.507 or ERR2221377.contigs.RAST.CDS.1775 or ERR2221377.contigs.RAST.CDS.2055 or ERR2221377.contigs.RAST.CDS.338
   MetaNetX MNXR93705

2. Galactokinase, EC 2.7.1.6
   ATP + D-Galactose → ADP + D-galactopyranose 1-phosphate + H+  (cytosol)
   Genes: ERR2221377.contigs.RAST.CDS.1913
   MetaNetX MNXR32659

3. UDPglucose-Hexose-1-Phosphate Uridylyltransferase, EC 2.7.7.12
   D-galactopyranose 1-phosphate + UDPglucose ⇌ D-Glucose 1-phosphate + UDP-D-galactose(2-)  (cytosol)
   KEGG R00955; MetaNetX MNXR105090

4. UTP-Glucose-1-Phosphate Uridylyltransferase, EC 2.7.7.9
   D-Glucose 1-phosphate + H+ + UTP ⇌ Diphosphate + UDPglucose  (cytosol)
   MetaNetX MNXR69105

5. UDPglucose 4-Epimerase, EC 5.1.3.2
   UDPglucose ⇌ UDP-D-galactose(2-)  (cytosol)
   Genes: ERR2221377.contigs.RAST.CDS.1423
   KEGG R00291; MetaNetX MNXR105057

Genes: ERR2221377.contigs.RAST.CDS.1913, ERR2221377.contigs.RAST.CDS.435, ERR2221377.contigs.RAST.CDS.422, ERR2221377.contigs.RAST.CDS.507, ERR2221377.contigs.RAST.CDS.1775, ERR2221377.contigs.RAST.CDS.2055, ERR2221377.contigs.RAST.CDS.338, ERR2221377.contigs.RAST.CDS.1423

Subsystem: Galactose metabolism